Reactions with no subsystem in an organism or community that the file does not name
Subsystem of iJL197 (jclachance/iJL208), a genome-scale metabolic model of an organism or community that the file does not name. It holds 5 reactions and 2 genes.

- GTP + H+ + D-Mannose 1-phosphate => GDP-D-mannose + Phosphate in the cytosol. Mannose-1-phosphate guanylyltransferase (GDP) (EC 2.7.7.22), encoded by Mfl278.
- ATP + D-Tagatose 6-phosphate <=> ADP + H+ + D-Tagatose 1,6-biphosphate in the cytosol. Phosphofructokinase tagatose (EC 2.7.1.11, 2.7.1.144, 2.7.1.56), no gene assigned.
- ATP + Sedoheptulose 7-phosphate <=> ADP + H+ + Sedoheptulose 1,7-bisphosphate in the cytosol. Phosphofructokinase Sedoheptulose (EC 2.7.1, 2.7.1.11), no gene assigned.
- H+ [extracellular space] + L-Rhamnose [extracellular space] <=> H+ [cytosol] + L-Rhamnose [cytosol]. L-rhamnose transport via proton symport, no gene assigned.
- H+ + D-Mannose 1-phosphate + UTP => Diphosphate + UDPmannose in the cytosol. Mannose 1 phosphate uridylyltransferase, encoded by hit1.

Genes: Mfl278, hit1